N-acetyl-D-galactosamine degradation in an organism or community that the file does not name
Subsystem of Leptolyngbya_sp.O-77 (paromita98/RECONSTRUCTION-OF-GENOME-SCALE-METABOLIC-MODEL), a genome-scale metabolic model of an organism or community that the file does not name. It holds 5 reactions and 2 genes.

1. N-Acetyl-D-glucosamine-6-phosphate amidohydrolase (rxn01484_c0), EC 3.5.1.25, 3.5.1.80
   H2O + N-Acetyl-D-glucosamine 6-phosphate -> Acetate + D-Glucosamine phosphate  (cytosol)
   Genes: NZ_AP017367_1_4663647_4664771

2. N-Acetyl-D-galactosamine 6-phosphate amidohydrolase (rxn03504_c0), EC 3.5.1.25, 3.5.1.80
   H2O + N-Acetyl-D-galactosamine 6-phosphate <-> Acetate + D-Galactosamine 6-phosphate  (cytosol)
   Genes: NZ_AP017367_1_4663647_4664771

3. rxn11877 (rxn11877_c0), EC 5.3.1.-
   H2O + D-Galactosamine 6-phosphate -> H+ + NH3 + D-Tagatose 6-phosphate  (cytosol)
   Genes: NZ_AP017367_1_4663647_4664771

4. ATP:D-tagatose-6-phosphate 1-phosphotransferase (rxn02314_c0), EC 2.7.1.11
   ATP + D-Tagatose 6-phosphate -> H+ + ADP + D-Tagatose 1,6-biphosphate  (cytosol)

5. D-tagatose 1,6-bisphosphate D-glyceraldehyde-3-phosphate-lyase (glycerone-phosphate-forming) (rxn00787_c0), EC 4.1.2.40
   D-Tagatose 1,6-biphosphate <-> Glycerone-phosphate + Glyceraldehyde3-phosphate  (cytosol)
   Genes: NZ_AP017367_1_730409_731248